Lysine biosynthesis in Yarrowia lipolytica
Subsystem of Genome-scale model of Yarrowia lipolytica W29 (yhong075-sketch/iyali26_gem), a genome-scale metabolic model of Yarrowia lipolytica. It holds 9 reactions and 10 genes.

1. 2-aminoadipate transaminase, EC 2.6.1.39, 2.6.1.57
   2-oxoadipic acid + L-glutamate + 2 H+_p+1 ⇌ 2-oxoglutarate + L-2-aminoadipate  (cytoplasm)
   Genes: COBRAProtein18 [YALI1E10210g] or YALI1_E24922g [YALI1E24922g] or YALI1_E34072g [YALI1E34072g]
   Rhea 12601, 12602; KEGG R01939; MetaNetX MNXR95160

2. saccharopine dehydrogenase (NAD, L-lysine forming), EC 1.5.1.7
   H2O + NAD + L-saccharopine + H+_p+1 ⇌ 2-oxoglutarate + NADH + L-lysine  (cytoplasm)
   Genes: COBRAProtein615 [YALI1B20289g]
   Rhea 12440, 12441; KEGG R00715; MetaNetX MNXR188816

3. L-aminoadipate-semialdehyde dehydrogenase (NADPH), EC 1.2.1.31
   H+_p+1 + NADPH + L-2-aminoadipate ⇌ H2O + NADP(+)_C21H28N7O17P3 + L-allysine  (cytoplasm)
   Genes: COBRAProtein463 [YALI1E07676g] and COBRAProtein464 [YALI1E11510g]
   Rhea 12304, 12305; KEGG R03103; MetaNetX MNXR148006

4. saccharopine dehydrogenase (NADP, L-glutamate forming), EC 1.5.1.10
   H+_p+1 + NADPH + L-glutamate + L-allysine ⇌ H2O + NADP(+)_C21H28N7O17P3 + L-saccharopine  (cytoplasm)
   Genes: YALI1_D29481g [YALI1D29481g]
   Rhea 10020, 10021; KEGG R02315; MetaNetX MNXR146359

5. homocitrate synthase, EC 2.3.3.14
   acetyl-CoA + 2-oxoglutarate + H2O → CoA + homocitrate  (nucleus)
   Genes: COBRAProtein421 [YALI1F38776g]
   MetaNetX MNXR198477

6. homocitrate synthase, EC 2.3.3.14
   H2O + acetyl-CoA + 2-oxoglutarate → CoA + homocitrate  (mitochondria)
   Genes: COBRAProtein421 [YALI1F38776g]
   MetaNetX MNXR198477

7. 2-methylcitrate dehydratase, EC 4.2.1.114, 4.2.1.36
   homocitrate ⇌ H2O + but-1-ene-1,2,4-tricarboxylic acid + 3 H+_p+1  (mitochondria)
   Genes: COBRAProtein33 [YALI1E03387g]
   Rhea 57496, 57497; MetaNetX MNXR145545

8. homoacontinate hydratase, EC 4.2.1.36
   H2O + but-1-ene-1,2,4-tricarboxylic acid + 3 H+_p+1 ⇌ homoisocitrate  (mitochondria)
   Genes: COBRAProtein33 [YALI1E03387g]
   Rhea 15485, 15486; KEGG R04371; MetaNetX MNXR100552

9. homoisocitrate dehydrogenase, EC 1.1.1.87
   NAD + homoisocitrate → 2 H+_p+1 + NADH + CO2 + 2-oxoadipic acid  (mitochondria)
   Genes: YALI1_D13238g [YALI1D13238g]
   KEGG R04862; MetaNetX MNXR100637